One subsystem of Lactobacillus salivarius strain KLA006 (Tjmoutinho/Lactobacillus), a genome-scale metabolic model of Ligilactobacillus salivarius: 3 reactions and 1 gene.
The model file names no subsystems; reactions are grouped by the subsystem or pathway that their identifiers have in BiGG, VMH, KEGG or MetaCyc, so a group may be only a fragment of its pathway.

1. rxn07680, EC 1.1.1.211, 1.1.1.35
   NAD + 3-Hydroxy-OPC8-CoA <-> NADH + H+ + 3-Oxo-OPC8-CoA  (cytosol)
   Genes: 1624__SBML_DOTWSBML_DOT__peg_._1156

2. rxn07688, EC 1.1.1.211, 1.1.1.35
   NAD + 3-Hydroxy-OPC4-CoA <-> NADH + H+ + 3-Oxo-OPC4-CoA  (cytosol)
   Genes: 1624__SBML_DOTWSBML_DOT__peg_._1156

3. rxn07684, EC 1.1.1.211, 1.1.1.35
   NAD + 3-Hydroxy-OPC6-CoA <-> NADH + H+ + 3-Oxo-OPC6-CoA  (cytosol)
   Genes: 1624__SBML_DOTWSBML_DOT__peg_._1156

Subsystem: alpha-Linolenic acid metabolism